One subsystem of 166 (SBRG/bigg_models), a genome-scale metabolic model of an organism or community that the file does not name: 15 reactions and 10 genes.

1. Murein polymerizing transglycosylase
   2 Undecaprenyl-diphospho-N-acetylmuramoyl-(N-acetylglucosamine)-L-ala-D-glu-meso-2,6-diaminopimeloyl-D-ala-D-ala [cytosol] => 2 Undecaprenyl diphosphate [cytosol] + 2 H+ [cytosol] + two linked disacharide pentapeptide murein units (uncrosslinked, middle of chain) [periplasm]
   Genes: (UM146_17035 and UM146_11980) or (UM146_23555 and UM146_11980) or (UM146_11980 and pbpC)

2. Murein crosslinking transpeptidase 1A:(A2pm->D-ala) (periplasm)
   two linked disacharide pentapeptide murein units (uncrosslinked, middle of chain) => two disacharide linked murein units, pentapeptide crosslinked tetrapeptide (A2pm->D-ala) (middle of chain) + D-Alanine  (periplasm)
   Genes: UM146_23205 or UM146_14340 or UM146_23555 or UM146_17035

3. Murein D,D-carboxypeptidase (murein5px4p) (periplasm), EC 3.4.16.4
   two disacharide linked murein units, pentapeptide crosslinked tetrapeptide (A2pm->D-ala) (middle of chain) + H2O => two disacharide linked murein units, tetrapeptide corsslinked tetrapeptide (A2pm->D-ala) (middle of chain) + D-Alanine  (periplasm)
   Genes: UM146_14355 or UM146_00470 or UM146_13455 or UM146_06735

4. Murein L,D-carboxypeptidase (murein5px4p) (periplasm), EC 3.4.17.13
   H2O + two disacharide linked murein units, pentapeptide crosslinked tetrapeptide (A2pm->D-ala) (middle of chain) => two disacharide linked murein units, tripeptide crosslinked tetrapeptide (A2pm->D-ala) (middle of chain) + D-Alanyl-D-alanine  (periplasm)

5. Murein crosslinking transpeptidase 1B:(A2pm->A2pm) (periplasm)
   two linked disacharide pentapeptide murein units (uncrosslinked, middle of chain) => two disacharide linked murein units, pentapeptide corsslinked tripeptide (A2pm->A2pm) (middle of chain) + D-Alanyl-D-alanine  (periplasm)
   Genes: UM146_23555 or UM146_17035

6. Murein L,D-carboxypeptidase (murein5px3p) (periplasm), EC 3.4.17.13
   two disacharide linked murein units, pentapeptide corsslinked tripeptide (A2pm->A2pm) (middle of chain) + H2O => D-Alanyl-D-alanine + two disacharide linked murein units, tripeptide crosslinked tripeptide (A2pm->A2pm) (middle of chain)  (periplasm)

7. Murein D,D-carboxypeptidase (murein5p5p) (periplasm), EC 3.4.16.4
   H2O + two linked disacharide pentapeptide murein units (uncrosslinked, middle of chain) => two linked disacharide pentapeptide and tetrapeptide murein units (uncrosslinked, middle of chain) + D-Alanine  (periplasm)
   Genes: UM146_14355 or UM146_00470 or UM146_13455 or UM146_06735

8. Murein D,D-carboxypeptidase (murein5p4p) (periplasm), EC 3.4.16.4
   H2O + two linked disacharide pentapeptide and tetrapeptide murein units (uncrosslinked, middle of chain) => two linked disacharide tetrapeptide murein units (uncrosslinked, middle of chain) + D-Alanine  (periplasm)
   Genes: UM146_14355 or UM146_00470 or UM146_13455 or UM146_06735

9. Murein L,D-carboxypeptidase (murein4p4p) (periplasm), EC 3.4.17.13
   H2O + two linked disacharide tetrapeptide murein units (uncrosslinked, middle of chain) => D-Alanine + two linked disacharide tetrapeptide and tripeptide murein units (uncrosslinked, middle of chain)  (periplasm)

10. Murein L,D-carboxypeptidase (murein4p3p) (periplasm), EC 3.4.17.13
   two linked disacharide tetrapeptide and tripeptide murein units (uncrosslinked, middle of chain) + H2O => two linked disacharide tripeptide murein units (uncrosslinked, middle of chain) + D-Alanine  (periplasm)

11. Murein L,D-carboxypeptidase (murein5p5p) (periplasm), EC 3.4.17.13
   two linked disacharide pentapeptide murein units (uncrosslinked, middle of chain) + H2O => D-Alanyl-D-alanine + two linked disacharide pentapeptide and tripeptide murein units (uncrosslinked, middle of chain)  (periplasm)

12. Murein D,D-carboxypeptidase (murein5p3p) (periplasm), EC 3.4.16.4
   two linked disacharide pentapeptide and tripeptide murein units (uncrosslinked, middle of chain) + H2O => two linked disacharide tetrapeptide and tripeptide murein units (uncrosslinked, middle of chain) + D-Alanine  (periplasm)
   Genes: UM146_14355 or UM146_00470 or UM146_13455 or UM146_06735

13. Murein polymerizing transglycosylase 2 (three linked units)
   Undecaprenyl-diphospho-N-acetylmuramoyl-(N-acetylglucosamine)-L-ala-D-glu-meso-2,6-diaminopimeloyl-D-ala-D-ala [cytosol] + two linked disacharide pentapeptide murein units (uncrosslinked, middle of chain) [periplasm] => H+ [cytosol] + Undecaprenyl diphosphate [cytosol] + three linked disacharide pentapeptide murein units (uncrosslinked, middle of chain) [periplasm]
   Genes: (UM146_17035 and UM146_11980) or (UM146_23555 and UM146_11980) or (UM146_11980 and pbpC)

14. Murein crosslinking transpeptidase 1A:(A2pm->D-ala) (periplasm)
   three linked disacharide pentapeptide murein units (uncrosslinked, middle of chain) => three disacharide linked murein units (pentapeptide crosslinked tetrapeptide (A2pm->D-ala) tetrapeptide corsslinked tetrapeptide (A2pm->D-ala)) (middle of chain) + 2 D-Alanine  (periplasm)
   Genes: UM146_23205 or UM146_14340 or UM146_17035 or UM146_23555

15. Murein D,D-carboxypeptidase (murein5px4px4p) (periplasm), EC 3.4.16.4
   three disacharide linked murein units (pentapeptide crosslinked tetrapeptide (A2pm->D-ala) tetrapeptide corsslinked tetrapeptide (A2pm->D-ala)) (middle of chain) + H2O => D-Alanine + three disacharide linked murein units (tetrapeptide crosslinked tetrapeptide (A2pm->D-ala) & tetrapeptide corsslinked tetrapeptide (A2pm->D-ala)) (middle of chain)  (periplasm)
   Genes: UM146_14355 or UM146_00470 or UM146_13455 or UM146_06735

Subsystem: Murein Biosynthesis